# DNA replication - Nostoc sp. UHCC 0302
KEGG pathway nosz03030
Organism: Nostoc sp. UHCC 0302 (Prokaryotes > Bacteria > Cyanobacteriota > Nostoc)
The steps and any description are KEGG's general ones. This genome's genes are matched to them by orthology.
Only part of this genome's gene assignments is listed here.
Class: Genetic Information Processing > Replication and repair

[Genes]
ligA (WKK05_03025): DNA ligase (NAD+) [K01972; EC 6.5.1.2]
dnaG (WKK05_17230): DNA primase [K02316; EC 2.7.7.101]
polA (WKK05_33865): DNA polymerase I [K02335; EC 2.7.7.7]
dnaN (WKK05_31635): DNA polymerase III subunit beta [K02338; EC 2.7.7.7]
holB (WKK05_30260): DNA polymerase III subunit delta' [K02341; EC 2.7.7.7]
rnhA (WKK05_05760): ribonuclease HI [K03469; EC 3.1.26.4]
